Model Exported from COBRA Toolbox (hongzhonglu/yeast_GEM_multi_omics_analysis): Glycerophospholipid metabolism (part 1 of 3)
Organism: Saccharomyces cerevisiae S288C
357 reactions and 26 genes.

1. choline kinase (r_0273)
   ATP + choline -> ADP + choline phosphate + H+  (cytoplasm)
   Genes: CKI1 [YLR133W]

2. choline phosphate cytididyltransferase (r_0274)
   choline phosphate + CTP + H+ -> CDP-choline + diphosphate  (cytoplasm)
   Genes: PCT1 [YGR202C]

3. ethanolamine kinase (r_0368)
   ATP + ethanolamine -> ADP + H+ + O-phosphoethanolamine  (cytoplasm)
   Genes: EKI1 [YDR147W] or CKI1 [YLR133W]

4. phosphoethanolamine cytidyltransferase (r_0885)
   CTP + H+ + O-phosphoethanolamine -> CDP-ethanolamine + diphosphate  (cytoplasm)
   Genes: ECT1 [YGR007W]

5. glycerol-3-phosphate dehydrogenase (fad) (r_0490)
   FAD + glycerol 3-phosphate + H+ -> dihydroxyacetone phosphate + FADH2  (cytoplasm)
   Genes: GUT2 [YIL155C]
   Note: model.S(606,384) curated (PR #222)

6. glycerol-3-phosphate dehydrogenase (NAD) (r_0491)
   dihydroxyacetone phosphate + H+ + NADH -> glycerol 3-phosphate + NAD  (cytoplasm)
   Genes: GPD1 [YDL022W] or GPD2 [YOL059W]

7. acyl dhap reductase (16:0), ER membrane (r_2324)
   H+ + NADPH + acylglycerone phosphate (16:0) -> NADP(+) + 1-acyl-sn-glycerol 3-phosphate (16:0)  (cytoplasm)
   Genes: AYR1 [YIL124W]

8. acyl dhap reductase (16:1), ER membrane (r_2325)
   H+ + NADPH + acylglycerone phosphate (16:1) -> NADP(+) + 1-acyl-sn-glycerol 3-phosphate (16:1)  (cytoplasm)
   Genes: AYR1 [YIL124W]

9. acyl dhap reductase (18:0), ER membrane (r_2326)
   H+ + NADPH + acylglycerone phosphate (18:0) -> NADP(+) + 1-acyl-sn-glycerol 3-phosphate (18:0)  (cytoplasm)
   Genes: AYR1 [YIL124W]

10. acyl dhap reductase (18:1), ER membrane (r_2327)
   H+ + NADPH + acylglycerone phosphate (18:1) -> NADP(+) + 1-acyl-sn-glycerol 3-phosphate (18:1)  (cytoplasm)
   Genes: AYR1 [YIL124W]

11. acyl dhap reductase (16:0), lipid particle (r_2328)
   H+ + acylglycerone phosphate (16:0) + NADPH -> 1-acyl-sn-glycerol 3-phosphate (16:0) + NADP(+)  (cytoplasm)
   Genes: AYR1 [YIL124W]

12. acyl dhap reductase (16:1), lipid particle (r_2329)
   H+ + acylglycerone phosphate (16:1) + NADPH -> 1-acyl-sn-glycerol 3-phosphate (16:1) + NADP(+)  (cytoplasm)
   Genes: AYR1 [YIL124W]

13. acyl dhap reductase (18:0), lipid particle (r_2330)
   H+ + acylglycerone phosphate (18:0) + NADPH -> 1-acyl-sn-glycerol 3-phosphate (18:0) + NADP(+)  (cytoplasm)
   Genes: AYR1 [YIL124W]

14. acyl dhap reductase (18:1), lipid particle (r_2331)
   H+ + acylglycerone phosphate (18:1) + NADPH -> 1-acyl-sn-glycerol 3-phosphate (18:1) + NADP(+)  (cytoplasm)
   Genes: AYR1 [YIL124W]

15. CDP-diacylglycerol synthase (1-16:0, 2-16:1), ER membrane (r_2432)
   H+ + phosphatidate (1-16:0, 2-16:1) + CTP <-> diphosphate + CDP-diacylglycerol (1-16:0, 2-16:1)  (cytoplasm)
   Genes: CDS1 [YBR029C]

16. PS synthase (1-16:0, 2-16:1), ER membrane (r_2446)
   CDP-diacylglycerol (1-16:0, 2-16:1) + L-serine -> 2 H+ + CMP + phosphatidyl-L-serine (1-16:0, 2-16:1)  (cytoplasm)
   Genes: CHO1 [YER026C]
   Note: model.S(1281,1138) curated (PR #222)

17. CDP-diacylglycerol synthase (1-16:1, 2-16:1), ER membrane (r_2433)
   H+ + phosphatidate (1-16:1, 2-16:1) + CTP <-> diphosphate + CDP-diacylglycerol (1-16:1, 2-16:1)  (cytoplasm)
   Genes: CDS1 [YBR029C]

18. PS synthase (1-16:1, 2-16:1), ER membrane (r_2447)
   CDP-diacylglycerol (1-16:1, 2-16:1) + L-serine -> 2 H+ + CMP + phosphatidyl-L-serine (1-16:1, 2-16:1)  (cytoplasm)
   Genes: CHO1 [YER026C]
   Note: model.S(1281,1139) curated (PR #222)

19. CDP-diacylglycerol synthase (1-18:0, 2-16:1), ER membrane (r_2434)
   H+ + phosphatidate (1-18:0, 2-16:1) + CTP <-> diphosphate + CDP-diacylglycerol (1-18:0, 2-16:1)  (cytoplasm)
   Genes: CDS1 [YBR029C]

20. PS synthase (1-18:0, 2-16:1), ER membrane (r_2448)
   CDP-diacylglycerol (1-18:0, 2-16:1) + L-serine -> 2 H+ + CMP + phosphatidyl-L-serine (1-18:0, 2-16:1)  (cytoplasm)
   Genes: CHO1 [YER026C]
   Note: model.S(1281,1140) curated (PR #222)

21. CDP-diacylglycerol synthase (1-18:1, 2-16:1), ER membrane (r_2435)
   H+ + phosphatidate (1-18:1, 2-16:1) + CTP <-> diphosphate + CDP-diacylglycerol (1-18:1, 2-16:1)  (cytoplasm)
   Genes: CDS1 [YBR029C]

22. PS synthase (1-18:1, 2-16:1), ER membrane (r_2449)
   CDP-diacylglycerol (1-18:1, 2-16:1) + L-serine -> 2 H+ + CMP + phosphatidyl-L-serine (1-18:1, 2-16:1)  (cytoplasm)
   Genes: CHO1 [YER026C]
   Note: model.S(1281,1141) curated (PR #222)

23. CDP-diacylglycerol synthase (1-16:0, 2-18:1), ER membrane (r_2436)
   H+ + phosphatidate (1-16:0, 2-18:1) + CTP <-> diphosphate + CDP-diacylglycerol (1-16:0, 2-18:1)  (cytoplasm)
   Genes: CDS1 [YBR029C]

24. PS synthase (1-16:0, 2-18:1), ER membrane (r_2450)
   CDP-diacylglycerol (1-16:0, 2-18:1) + L-serine -> 2 H+ + CMP + phosphatidyl-L-serine (1-16:0, 2-18:1)  (cytoplasm)
   Genes: CHO1 [YER026C]
   Note: model.S(1281,1142) curated (PR #222)

25. CDP-diacylglycerol synthase (1-16:1, 2-18:1), ER membrane (r_2437)
   H+ + phosphatidate (1-16:1, 2-18:1) + CTP <-> diphosphate + CDP-diacylglycerol (1-16:1, 2-18:1)  (cytoplasm)
   Genes: CDS1 [YBR029C]

26. PS synthase (1-16:1, 2-18:1), ER membrane (r_2451)
   CDP-diacylglycerol (1-16:1, 2-18:1) + L-serine -> 2 H+ + CMP + phosphatidyl-L-serine (1-16:1, 2-18:1)  (cytoplasm)
   Genes: CHO1 [YER026C]
   Note: model.S(1281,1143) curated (PR #222)

27. CDP-diacylglycerol synthase (1-18:0, 2-18:1), ER membrane (r_2438)
   H+ + phosphatidate (1-18:0, 2-18:1) + CTP <-> diphosphate + CDP-diacylglycerol (1-18:0, 2-18:1)  (cytoplasm)
   Genes: CDS1 [YBR029C]

28. PS synthase (1-18:0, 2-18:1), ER membrane (r_2452)
   CDP-diacylglycerol (1-18:0, 2-18:1) + L-serine -> 2 H+ + CMP + phosphatidyl-L-serine (1-18:0, 2-18:1)  (cytoplasm)
   Genes: CHO1 [YER026C]
   Note: model.S(1281,1144) curated (PR #222)

29. CDP-diacylglycerol synthase (1-18:1, 2-18:1), ER membrane (r_2439)
   H+ + phosphatidate (1-18:1, 2-18:1) + CTP <-> diphosphate + CDP-diacylglycerol (1-18:1, 2-18:1)  (cytoplasm)
   Genes: CDS1 [YBR029C]

30. PS synthase (1-18:1, 2-18:1), ER membrane (r_2453)
   CDP-diacylglycerol (1-18:1, 2-18:1) + L-serine -> 2 H+ + CMP + phosphatidyl-L-serine (1-18:1, 2-18:1)  (cytoplasm)
   Genes: CHO1 [YER026C]
   Note: model.S(1281,1145) curated (PR #222)

31. CDP-diacylglycerol synthase (1-16:0, 2-16:1), mitochondrial membrane (r_2440)
   phosphatidate (1-16:0, 2-16:1) + CTP + H+ <-> diphosphate + CDP-diacylglycerol (1-16:0, 2-16:1)  (cytoplasm)
   Genes: CDS1 [YBR029C]

32. phosphatidylglycerolphosphate synthase (1-16:0, 2-16:1), mitochondrial membrane (r_2536)
   CDP-diacylglycerol (1-16:0, 2-16:1) + glycerol 3-phosphate -> CMP + 3-(3-sn-phosphatidyl)-sn-glycerol 1-phosphate (1-16:0, 2-16:1)  (cytoplasm)
   Genes: PGS1 [YCL004W]
   Note: model.S(1588,1228) curated (PR #222)

33. CL synthase (1-16:0, 2-16:1, 3-16:0, 4-16:1), mitochondrial membrane (r_2548)
   CDP-diacylglycerol (1-16:0, 2-16:1) + phosphatidylglycerol (1-16:0, 2-16:1) -> 2 H+ + CMP + cardiolipin (1-16:0, 2-16:1, 3-16:0, 4-16:1)  (cytoplasm)
   Genes: CRD1 [YDL142C]
   Note: model.S(1588,1240) curated (PR #222)

34. CL (1-16:0, 2-16:1, 3-16:0, 4-16:1) phospholipase (3-position), mitochondrial membrane (r_2602)
   H2O + cardiolipin (1-16:0, 2-16:1, 3-16:0, 4-16:1) -> H+ + palmitate + monolysocardiolipin (1-16:0, 2-16:1, 4-16:1)  (cytoplasm)
   Genes: CLD1 [YGR110W]

35. MLCL (1-16:0, 2-16:1, 4-16:1):PC (1-16:0, 2-16:1) acyltransferase, mitochondrial membrane (r_2716)
   monolysocardiolipin (1-16:0, 2-16:1, 4-16:1) + phosphatidylcholine (1-16:0, 2-16:1) <-> cardiolipin (1-16:0, 2-16:1, 3-16:1, 4-16:1) + 1-acylglycerophosphocholine (16:0)  (cytoplasm)
   Genes: TAZ1 [YPR140W]

36. MLCL (1-16:0, 2-16:1, 4-16:1):PC (1-16:1, 2-16:1) acyltransferase, mitochondrial membrane (r_2717)
   monolysocardiolipin (1-16:0, 2-16:1, 4-16:1) + phosphatidylcholine (1-16:1, 2-16:1) <-> cardiolipin (1-16:0, 2-16:1, 3-16:1, 4-16:1) + 1-acylglycerophosphocholine (16:1)  (cytoplasm)
   Genes: TAZ1 [YPR140W]

37. MLCL (1-16:0, 2-16:1, 4-16:1):PC (1-18:0, 2-16:1) acyltransferase, mitochondrial membrane (r_2718)
   monolysocardiolipin (1-16:0, 2-16:1, 4-16:1) + phosphatidylcholine (1-18:0, 2-16:1) <-> cardiolipin (1-16:0, 2-16:1, 3-16:1, 4-16:1) + 1-acylglycerophosphocholine (18:0)  (cytoplasm)
   Genes: TAZ1 [YPR140W]

38. MLCL (1-16:0, 2-16:1, 4-16:1):PC (1-18:1, 2-16:1) acyltransferase, mitochondrial membrane (r_2719)
   monolysocardiolipin (1-16:0, 2-16:1, 4-16:1) + phosphatidylcholine (1-18:1, 2-16:1) <-> cardiolipin (1-16:0, 2-16:1, 3-16:1, 4-16:1) + 1-acylglycerophosphocholine (18:1)  (cytoplasm)
   Genes: TAZ1 [YPR140W]

39. MLCL (2-16:1, 3-16:0, 4-16:1):PC (1-18:1, 2-16:1) acyltransferase, mitochondrial membrane (r_2623)
   monolysocardiolipin (2-16:1, 3-16:0, 4-16:1) + phosphatidylcholine (1-18:1, 2-16:1) <-> cardiolipin (1-16:1, 2-16:1, 3-16:0, 4-16:1) + 1-acylglycerophosphocholine (18:1)  (cytoplasm)
   Genes: TAZ1 [YPR140W]

40. MLCL (2-16:1, 3-16:0, 4-16:1):PC (1-16:0, 2-16:1) acyltransferase, mitochondrial membrane (r_2620)
   monolysocardiolipin (2-16:1, 3-16:0, 4-16:1) + phosphatidylcholine (1-16:0, 2-16:1) <-> cardiolipin (1-16:1, 2-16:1, 3-16:0, 4-16:1) + 1-acylglycerophosphocholine (16:0)  (cytoplasm)
   Genes: TAZ1 [YPR140W]

41. MLCL (2-16:1, 3-16:0, 4-16:1):PC (1-16:1, 2-16:1) acyltransferase, mitochondrial membrane (r_2621)
   monolysocardiolipin (2-16:1, 3-16:0, 4-16:1) + phosphatidylcholine (1-16:1, 2-16:1) <-> cardiolipin (1-16:1, 2-16:1, 3-16:0, 4-16:1) + 1-acylglycerophosphocholine (16:1)  (cytoplasm)
   Genes: TAZ1 [YPR140W]

42. MLCL (2-16:1, 3-16:0, 4-16:1):PC (1-18:0, 2-16:1) acyltransferase, mitochondrial membrane (r_2622)
   monolysocardiolipin (2-16:1, 3-16:0, 4-16:1) + phosphatidylcholine (1-18:0, 2-16:1) <-> cardiolipin (1-16:1, 2-16:1, 3-16:0, 4-16:1) + 1-acylglycerophosphocholine (18:0)  (cytoplasm)
   Genes: TAZ1 [YPR140W]

43. MLCL (2-16:1, 3-16:0, 4-16:1):PC (1-18:0, 2-18:1) acyltransferase, mitochondrial membrane (r_2626)
   monolysocardiolipin (2-16:1, 3-16:0, 4-16:1) + phosphatidylcholine (1-18:0, 2-18:1) <-> cardiolipin (1-18:1, 2-16:1, 3-16:0, 4-16:1) + 1-acylglycerophosphocholine (18:0)  (cytoplasm)
   Genes: TAZ1 [YPR140W]

44. MLCL (2-16:1, 3-16:0, 4-16:1):PC (1-16:0, 2-18:1) acyltransferase, mitochondrial membrane (r_2624)
   monolysocardiolipin (2-16:1, 3-16:0, 4-16:1) + phosphatidylcholine (1-16:0, 2-18:1) <-> cardiolipin (1-18:1, 2-16:1, 3-16:0, 4-16:1) + 1-acylglycerophosphocholine (16:0)  (cytoplasm)
   Genes: TAZ1 [YPR140W]

45. MLCL (2-16:1, 3-16:0, 4-16:1):PC (1-16:1, 2-18:1) acyltransferase, mitochondrial membrane (r_2625)
   monolysocardiolipin (2-16:1, 3-16:0, 4-16:1) + phosphatidylcholine (1-16:1, 2-18:1) <-> cardiolipin (1-18:1, 2-16:1, 3-16:0, 4-16:1) + 1-acylglycerophosphocholine (16:1)  (cytoplasm)
   Genes: TAZ1 [YPR140W]

46. MLCL (2-16:1, 3-16:0, 4-16:1):PC (1-18:1, 2-18:1) acyltransferase, mitochondrial membrane (r_2627)
   monolysocardiolipin (2-16:1, 3-16:0, 4-16:1) + phosphatidylcholine (1-18:1, 2-18:1) <-> cardiolipin (1-18:1, 2-16:1, 3-16:0, 4-16:1) + 1-acylglycerophosphocholine (18:1)  (cytoplasm)
   Genes: TAZ1 [YPR140W]

47. MLCL (2-16:1, 3-16:1, 4-16:1):PC (1-18:1, 2-16:1) acyltransferase, mitochondrial membrane (r_2631)
   monolysocardiolipin (2-16:1, 3-16:1, 4-16:1) + phosphatidylcholine (1-18:1, 2-16:1) <-> cardiolipin (1-16:1, 2-16:1, 3-16:1, 4-16:1) + 1-acylglycerophosphocholine (18:1)  (cytoplasm)
   Genes: TAZ1 [YPR140W]

48. MLCL (2-16:1, 3-16:1, 4-16:1):PC (1-16:0, 2-16:1) acyltransferase, mitochondrial membrane (r_2628)
   monolysocardiolipin (2-16:1, 3-16:1, 4-16:1) + phosphatidylcholine (1-16:0, 2-16:1) <-> cardiolipin (1-16:1, 2-16:1, 3-16:1, 4-16:1) + 1-acylglycerophosphocholine (16:0)  (cytoplasm)
   Genes: TAZ1 [YPR140W]

49. MLCL (2-16:1, 3-16:1, 4-16:1):PC (1-16:1, 2-16:1) acyltransferase, mitochondrial membrane (r_2629)
   monolysocardiolipin (2-16:1, 3-16:1, 4-16:1) + phosphatidylcholine (1-16:1, 2-16:1) <-> cardiolipin (1-16:1, 2-16:1, 3-16:1, 4-16:1) + 1-acylglycerophosphocholine (16:1)  (cytoplasm)
   Genes: TAZ1 [YPR140W]

50. MLCL (2-16:1, 3-16:1, 4-16:1):PC (1-18:0, 2-16:1) acyltransferase, mitochondrial membrane (r_2630)
   monolysocardiolipin (2-16:1, 3-16:1, 4-16:1) + phosphatidylcholine (1-18:0, 2-16:1) <-> cardiolipin (1-16:1, 2-16:1, 3-16:1, 4-16:1) + 1-acylglycerophosphocholine (18:0)  (cytoplasm)
   Genes: TAZ1 [YPR140W]

51. MLCL (1-16:1, 2-16:1, 4-16:1):PC (1-16:0, 2-16:1) acyltransferase, mitochondrial membrane (r_2732)
   monolysocardiolipin (1-16:1, 2-16:1, 4-16:1) + phosphatidylcholine (1-16:0, 2-16:1) <-> cardiolipin (1-16:1, 2-16:1, 3-16:1, 4-16:1) + 1-acylglycerophosphocholine (16:0)  (cytoplasm)
   Genes: TAZ1 [YPR140W]

52. MLCL (1-16:1, 2-16:1, 4-16:1):PC (1-16:1, 2-16:1) acyltransferase, mitochondrial membrane (r_2733)
   monolysocardiolipin (1-16:1, 2-16:1, 4-16:1) + phosphatidylcholine (1-16:1, 2-16:1) <-> cardiolipin (1-16:1, 2-16:1, 3-16:1, 4-16:1) + 1-acylglycerophosphocholine (16:1)  (cytoplasm)
   Genes: TAZ1 [YPR140W]

53. MLCL (1-16:1, 2-16:1, 4-16:1):PC (1-18:0, 2-16:1) acyltransferase, mitochondrial membrane (r_2734)
   monolysocardiolipin (1-16:1, 2-16:1, 4-16:1) + phosphatidylcholine (1-18:0, 2-16:1) <-> cardiolipin (1-16:1, 2-16:1, 3-16:1, 4-16:1) + 1-acylglycerophosphocholine (18:0)  (cytoplasm)
   Genes: TAZ1 [YPR140W]

54. MLCL (1-16:1, 2-16:1, 4-16:1):PC (1-18:1, 2-16:1) acyltransferase, mitochondrial membrane (r_2735)
   monolysocardiolipin (1-16:1, 2-16:1, 4-16:1) + phosphatidylcholine (1-18:1, 2-16:1) <-> cardiolipin (1-16:1, 2-16:1, 3-16:1, 4-16:1) + 1-acylglycerophosphocholine (18:1)  (cytoplasm)
   Genes: TAZ1 [YPR140W]

55. MLCL (2-16:1, 3-16:1, 4-16:1):PC (1-18:1, 2-18:1) acyltransferase, mitochondrial membrane (r_2635)
   monolysocardiolipin (2-16:1, 3-16:1, 4-16:1) + phosphatidylcholine (1-18:1, 2-18:1) <-> cardiolipin (1-18:1, 2-16:1, 3-16:1, 4-16:1) + 1-acylglycerophosphocholine (18:1)  (cytoplasm)
   Genes: TAZ1 [YPR140W]

56. MLCL (2-16:1, 3-16:1, 4-16:1):PC (1-16:0, 2-18:1) acyltransferase, mitochondrial membrane (r_2632)
   monolysocardiolipin (2-16:1, 3-16:1, 4-16:1) + phosphatidylcholine (1-16:0, 2-18:1) <-> cardiolipin (1-18:1, 2-16:1, 3-16:1, 4-16:1) + 1-acylglycerophosphocholine (16:0)  (cytoplasm)
   Genes: TAZ1 [YPR140W]

57. MLCL (2-16:1, 3-16:1, 4-16:1):PC (1-16:1, 2-18:1) acyltransferase, mitochondrial membrane (r_2633)
   monolysocardiolipin (2-16:1, 3-16:1, 4-16:1) + phosphatidylcholine (1-16:1, 2-18:1) <-> cardiolipin (1-18:1, 2-16:1, 3-16:1, 4-16:1) + 1-acylglycerophosphocholine (16:1)  (cytoplasm)
   Genes: TAZ1 [YPR140W]

58. MLCL (2-16:1, 3-16:1, 4-16:1):PC (1-18:0, 2-18:1) acyltransferase, mitochondrial membrane (r_2634)
   monolysocardiolipin (2-16:1, 3-16:1, 4-16:1) + phosphatidylcholine (1-18:0, 2-18:1) <-> cardiolipin (1-18:1, 2-16:1, 3-16:1, 4-16:1) + 1-acylglycerophosphocholine (18:0)  (cytoplasm)
   Genes: TAZ1 [YPR140W]

59. MLCL (1-18:1, 2-16:1, 4-16:1):PC (1-16:0, 2-16:1) acyltransferase, mitochondrial membrane (r_2764)
   monolysocardiolipin (1-18:1, 2-16:1, 4-16:1) + phosphatidylcholine (1-16:0, 2-16:1) <-> cardiolipin (1-18:1, 2-16:1, 3-16:1, 4-16:1) + 1-acylglycerophosphocholine (16:0)  (cytoplasm)
   Genes: TAZ1 [YPR140W]

60. MLCL (1-18:1, 2-16:1, 4-16:1):PC (1-16:1, 2-16:1) acyltransferase, mitochondrial membrane (r_2765)
   monolysocardiolipin (1-18:1, 2-16:1, 4-16:1) + phosphatidylcholine (1-16:1, 2-16:1) <-> cardiolipin (1-18:1, 2-16:1, 3-16:1, 4-16:1) + 1-acylglycerophosphocholine (16:1)  (cytoplasm)
   Genes: TAZ1 [YPR140W]

61. MLCL (1-18:1, 2-16:1, 4-16:1):PC (1-18:0, 2-16:1) acyltransferase, mitochondrial membrane (r_2766)
   monolysocardiolipin (1-18:1, 2-16:1, 4-16:1) + phosphatidylcholine (1-18:0, 2-16:1) <-> cardiolipin (1-18:1, 2-16:1, 3-16:1, 4-16:1) + 1-acylglycerophosphocholine (18:0)  (cytoplasm)
   Genes: TAZ1 [YPR140W]

62. MLCL (1-18:1, 2-16:1, 4-16:1):PC (1-18:1, 2-16:1) acyltransferase, mitochondrial membrane (r_2767)
   monolysocardiolipin (1-18:1, 2-16:1, 4-16:1) + phosphatidylcholine (1-18:1, 2-16:1) <-> cardiolipin (1-18:1, 2-16:1, 3-16:1, 4-16:1) + 1-acylglycerophosphocholine (18:1)  (cytoplasm)
   Genes: TAZ1 [YPR140W]

63. MLCL (2-16:1, 3-18:0, 4-16:1):PC (1-18:1, 2-16:1) acyltransferase, mitochondrial membrane (r_2639)
   monolysocardiolipin (2-16:1, 3-18:0, 4-16:1) + phosphatidylcholine (1-18:1, 2-16:1) <-> cardiolipin (1-16:1, 2-16:1, 3-18:0, 4-16:1) + 1-acylglycerophosphocholine (18:1)  (cytoplasm)
   Genes: TAZ1 [YPR140W]

64. MLCL (2-16:1, 3-18:0, 4-16:1):PC (1-16:0, 2-16:1) acyltransferase, mitochondrial membrane (r_2636)
   monolysocardiolipin (2-16:1, 3-18:0, 4-16:1) + phosphatidylcholine (1-16:0, 2-16:1) <-> cardiolipin (1-16:1, 2-16:1, 3-18:0, 4-16:1) + 1-acylglycerophosphocholine (16:0)  (cytoplasm)
   Genes: TAZ1 [YPR140W]

65. MLCL (2-16:1, 3-18:0, 4-16:1):PC (1-16:1, 2-16:1) acyltransferase, mitochondrial membrane (r_2637)
   monolysocardiolipin (2-16:1, 3-18:0, 4-16:1) + phosphatidylcholine (1-16:1, 2-16:1) <-> cardiolipin (1-16:1, 2-16:1, 3-18:0, 4-16:1) + 1-acylglycerophosphocholine (16:1)  (cytoplasm)
   Genes: TAZ1 [YPR140W]

66. MLCL (2-16:1, 3-18:0, 4-16:1):PC (1-18:0, 2-16:1) acyltransferase, mitochondrial membrane (r_2638)
   monolysocardiolipin (2-16:1, 3-18:0, 4-16:1) + phosphatidylcholine (1-18:0, 2-16:1) <-> cardiolipin (1-16:1, 2-16:1, 3-18:0, 4-16:1) + 1-acylglycerophosphocholine (18:0)  (cytoplasm)
   Genes: TAZ1 [YPR140W]

67. MLCL (2-16:1, 3-18:0, 4-16:1):PC (1-18:0, 2-18:1) acyltransferase, mitochondrial membrane (r_2642)
   monolysocardiolipin (2-16:1, 3-18:0, 4-16:1) + phosphatidylcholine (1-18:0, 2-18:1) <-> cardiolipin (1-18:1, 2-16:1, 3-18:0, 4-16:1) + 1-acylglycerophosphocholine (18:0)  (cytoplasm)
   Genes: TAZ1 [YPR140W]

68. MLCL (2-16:1, 3-18:0, 4-16:1):PC (1-16:0, 2-18:1) acyltransferase, mitochondrial membrane (r_2640)
   monolysocardiolipin (2-16:1, 3-18:0, 4-16:1) + phosphatidylcholine (1-16:0, 2-18:1) <-> cardiolipin (1-18:1, 2-16:1, 3-18:0, 4-16:1) + 1-acylglycerophosphocholine (16:0)  (cytoplasm)
   Genes: TAZ1 [YPR140W]

69. MLCL (2-16:1, 3-18:0, 4-16:1):PC (1-16:1, 2-18:1) acyltransferase, mitochondrial membrane (r_2641)
   monolysocardiolipin (2-16:1, 3-18:0, 4-16:1) + phosphatidylcholine (1-16:1, 2-18:1) <-> cardiolipin (1-18:1, 2-16:1, 3-18:0, 4-16:1) + 1-acylglycerophosphocholine (16:1)  (cytoplasm)
   Genes: TAZ1 [YPR140W]

70. MLCL (2-16:1, 3-18:0, 4-16:1):PC (1-18:1, 2-18:1) acyltransferase, mitochondrial membrane (r_2643)
   monolysocardiolipin (2-16:1, 3-18:0, 4-16:1) + phosphatidylcholine (1-18:1, 2-18:1) <-> cardiolipin (1-18:1, 2-16:1, 3-18:0, 4-16:1) + 1-acylglycerophosphocholine (18:1)  (cytoplasm)
   Genes: TAZ1 [YPR140W]

71. MLCL (2-16:1, 3-18:1, 4-16:1):PC (1-18:1, 2-16:1) acyltransferase, mitochondrial membrane (r_2647)
   monolysocardiolipin (2-16:1, 3-18:1, 4-16:1) + phosphatidylcholine (1-18:1, 2-16:1) <-> cardiolipin (1-16:1, 2-16:1, 3-18:1, 4-16:1) + 1-acylglycerophosphocholine (18:1)  (cytoplasm)
   Genes: TAZ1 [YPR140W]

72. MLCL (2-16:1, 3-18:1, 4-16:1):PC (1-16:0, 2-16:1) acyltransferase, mitochondrial membrane (r_2644)
   monolysocardiolipin (2-16:1, 3-18:1, 4-16:1) + phosphatidylcholine (1-16:0, 2-16:1) <-> cardiolipin (1-16:1, 2-16:1, 3-18:1, 4-16:1) + 1-acylglycerophosphocholine (16:0)  (cytoplasm)
   Genes: TAZ1 [YPR140W]

73. MLCL (2-16:1, 3-18:1, 4-16:1):PC (1-16:1, 2-16:1) acyltransferase, mitochondrial membrane (r_2645)
   monolysocardiolipin (2-16:1, 3-18:1, 4-16:1) + phosphatidylcholine (1-16:1, 2-16:1) <-> cardiolipin (1-16:1, 2-16:1, 3-18:1, 4-16:1) + 1-acylglycerophosphocholine (16:1)  (cytoplasm)
   Genes: TAZ1 [YPR140W]

74. MLCL (2-16:1, 3-18:1, 4-16:1):PC (1-18:0, 2-16:1) acyltransferase, mitochondrial membrane (r_2646)
   monolysocardiolipin (2-16:1, 3-18:1, 4-16:1) + phosphatidylcholine (1-18:0, 2-16:1) <-> cardiolipin (1-16:1, 2-16:1, 3-18:1, 4-16:1) + 1-acylglycerophosphocholine (18:0)  (cytoplasm)
   Genes: TAZ1 [YPR140W]

75. MLCL (1-16:1, 2-16:1, 4-16:1):PC (1-16:0, 2-18:1) acyltransferase, mitochondrial membrane (r_2736)
   monolysocardiolipin (1-16:1, 2-16:1, 4-16:1) + phosphatidylcholine (1-16:0, 2-18:1) <-> cardiolipin (1-16:1, 2-16:1, 3-18:1, 4-16:1) + 1-acylglycerophosphocholine (16:0)  (cytoplasm)
   Genes: TAZ1 [YPR140W]

76. MLCL (1-16:1, 2-16:1, 4-16:1):PC (1-16:1, 2-18:1) acyltransferase, mitochondrial membrane (r_2737)
   monolysocardiolipin (1-16:1, 2-16:1, 4-16:1) + phosphatidylcholine (1-16:1, 2-18:1) <-> cardiolipin (1-16:1, 2-16:1, 3-18:1, 4-16:1) + 1-acylglycerophosphocholine (16:1)  (cytoplasm)
   Genes: TAZ1 [YPR140W]

77. MLCL (1-16:1, 2-16:1, 4-16:1):PC (1-18:0, 2-18:1) acyltransferase, mitochondrial membrane (r_2738)
   monolysocardiolipin (1-16:1, 2-16:1, 4-16:1) + phosphatidylcholine (1-18:0, 2-18:1) <-> cardiolipin (1-16:1, 2-16:1, 3-18:1, 4-16:1) + 1-acylglycerophosphocholine (18:0)  (cytoplasm)
   Genes: TAZ1 [YPR140W]

78. MLCL (1-16:1, 2-16:1, 4-16:1):PC (1-18:1, 2-18:1) acyltransferase, mitochondrial membrane (r_2739)
   monolysocardiolipin (1-16:1, 2-16:1, 4-16:1) + phosphatidylcholine (1-18:1, 2-18:1) <-> cardiolipin (1-16:1, 2-16:1, 3-18:1, 4-16:1) + 1-acylglycerophosphocholine (18:1)  (cytoplasm)
   Genes: TAZ1 [YPR140W]

79. MLCL (2-16:1, 3-18:1, 4-16:1):PC (1-18:1, 2-18:1) acyltransferase, mitochondrial membrane (r_2651)
   monolysocardiolipin (2-16:1, 3-18:1, 4-16:1) + phosphatidylcholine (1-18:1, 2-18:1) <-> cardiolipin (1-18:1, 2-16:1, 3-18:1, 4-16:1) + 1-acylglycerophosphocholine (18:1)  (cytoplasm)
   Genes: TAZ1 [YPR140W]

80. MLCL (2-16:1, 3-18:1, 4-16:1):PC (1-16:0, 2-18:1) acyltransferase, mitochondrial membrane (r_2648)
   monolysocardiolipin (2-16:1, 3-18:1, 4-16:1) + phosphatidylcholine (1-16:0, 2-18:1) <-> cardiolipin (1-18:1, 2-16:1, 3-18:1, 4-16:1) + 1-acylglycerophosphocholine (16:0)  (cytoplasm)
   Genes: TAZ1 [YPR140W]

81. MLCL (2-16:1, 3-18:1, 4-16:1):PC (1-16:1, 2-18:1) acyltransferase, mitochondrial membrane (r_2649)
   monolysocardiolipin (2-16:1, 3-18:1, 4-16:1) + phosphatidylcholine (1-16:1, 2-18:1) <-> cardiolipin (1-18:1, 2-16:1, 3-18:1, 4-16:1) + 1-acylglycerophosphocholine (16:1)  (cytoplasm)
   Genes: TAZ1 [YPR140W]

82. MLCL (2-16:1, 3-18:1, 4-16:1):PC (1-18:0, 2-18:1) acyltransferase, mitochondrial membrane (r_2650)
   monolysocardiolipin (2-16:1, 3-18:1, 4-16:1) + phosphatidylcholine (1-18:0, 2-18:1) <-> cardiolipin (1-18:1, 2-16:1, 3-18:1, 4-16:1) + 1-acylglycerophosphocholine (18:0)  (cytoplasm)
   Genes: TAZ1 [YPR140W]

83. MLCL (1-18:1, 2-16:1, 4-16:1):PC (1-16:0, 2-18:1) acyltransferase, mitochondrial membrane (r_2768)
   monolysocardiolipin (1-18:1, 2-16:1, 4-16:1) + phosphatidylcholine (1-16:0, 2-18:1) <-> cardiolipin (1-18:1, 2-16:1, 3-18:1, 4-16:1) + 1-acylglycerophosphocholine (16:0)  (cytoplasm)
   Genes: TAZ1 [YPR140W]

84. MLCL (1-18:1, 2-16:1, 4-16:1):PC (1-16:1, 2-18:1) acyltransferase, mitochondrial membrane (r_2769)
   monolysocardiolipin (1-18:1, 2-16:1, 4-16:1) + phosphatidylcholine (1-16:1, 2-18:1) <-> cardiolipin (1-18:1, 2-16:1, 3-18:1, 4-16:1) + 1-acylglycerophosphocholine (16:1)  (cytoplasm)
   Genes: TAZ1 [YPR140W]

85. MLCL (1-18:1, 2-16:1, 4-16:1):PC (1-18:0, 2-18:1) acyltransferase, mitochondrial membrane (r_2770)
   monolysocardiolipin (1-18:1, 2-16:1, 4-16:1) + phosphatidylcholine (1-18:0, 2-18:1) <-> cardiolipin (1-18:1, 2-16:1, 3-18:1, 4-16:1) + 1-acylglycerophosphocholine (18:0)  (cytoplasm)
   Genes: TAZ1 [YPR140W]

86. MLCL (1-18:1, 2-16:1, 4-16:1):PC (1-18:1, 2-18:1) acyltransferase, mitochondrial membrane (r_2771)
   monolysocardiolipin (1-18:1, 2-16:1, 4-16:1) + phosphatidylcholine (1-18:1, 2-18:1) <-> cardiolipin (1-18:1, 2-16:1, 3-18:1, 4-16:1) + 1-acylglycerophosphocholine (18:1)  (cytoplasm)
   Genes: TAZ1 [YPR140W]

87. MLCL (2-16:1, 3-16:0, 4-18:1):PC (1-18:1, 2-16:1) acyltransferase, mitochondrial membrane (r_2655)
   monolysocardiolipin (2-16:1, 3-16:0, 4-18:1) + phosphatidylcholine (1-18:1, 2-16:1) <-> cardiolipin (1-16:1, 2-16:1, 3-16:0, 4-18:1) + 1-acylglycerophosphocholine (18:1)  (cytoplasm)
   Genes: TAZ1 [YPR140W]

88. MLCL (2-16:1, 3-16:0, 4-18:1):PC (1-16:0, 2-16:1) acyltransferase, mitochondrial membrane (r_2652)
   monolysocardiolipin (2-16:1, 3-16:0, 4-18:1) + phosphatidylcholine (1-16:0, 2-16:1) <-> cardiolipin (1-16:1, 2-16:1, 3-16:0, 4-18:1) + 1-acylglycerophosphocholine (16:0)  (cytoplasm)
   Genes: TAZ1 [YPR140W]

89. MLCL (2-16:1, 3-16:0, 4-18:1):PC (1-16:1, 2-16:1) acyltransferase, mitochondrial membrane (r_2653)
   monolysocardiolipin (2-16:1, 3-16:0, 4-18:1) + phosphatidylcholine (1-16:1, 2-16:1) <-> cardiolipin (1-16:1, 2-16:1, 3-16:0, 4-18:1) + 1-acylglycerophosphocholine (16:1)  (cytoplasm)
   Genes: TAZ1 [YPR140W]

90. MLCL (2-16:1, 3-16:0, 4-18:1):PC (1-18:0, 2-16:1) acyltransferase, mitochondrial membrane (r_2654)
   monolysocardiolipin (2-16:1, 3-16:0, 4-18:1) + phosphatidylcholine (1-18:0, 2-16:1) <-> cardiolipin (1-16:1, 2-16:1, 3-16:0, 4-18:1) + 1-acylglycerophosphocholine (18:0)  (cytoplasm)
   Genes: TAZ1 [YPR140W]

91. MLCL (2-16:1, 3-16:0, 4-18:1):PC (1-18:0, 2-18:1) acyltransferase, mitochondrial membrane (r_2658)
   monolysocardiolipin (2-16:1, 3-16:0, 4-18:1) + phosphatidylcholine (1-18:0, 2-18:1) <-> cardiolipin (1-18:1, 2-16:1, 3-16:0, 4-18:1) + 1-acylglycerophosphocholine (18:0)  (cytoplasm)
   Genes: TAZ1 [YPR140W]

92. CL (1-18:1, 2-16:1, 3-16:0, 4-18:1) phospholipase (3-position), mitochondrial membrane (r_2613)
   H2O + cardiolipin (1-18:1, 2-16:1, 3-16:0, 4-18:1) -> H+ + palmitate + monolysocardiolipin (1-18:1, 2-16:1, 4-18:1)  (cytoplasm)
   Genes: CLD1 [YGR110W]

93. MLCL (1-18:1, 2-16:1, 4-18:1):PC (1-16:0, 2-16:1) acyltransferase, mitochondrial membrane (r_2772)
   monolysocardiolipin (1-18:1, 2-16:1, 4-18:1) + phosphatidylcholine (1-16:0, 2-16:1) <-> cardiolipin (1-18:1, 2-16:1, 3-16:1, 4-18:1) + 1-acylglycerophosphocholine (16:0)  (cytoplasm)
   Genes: TAZ1 [YPR140W]

94. MLCL (2-16:1, 3-16:1, 4-18:1):PC (1-16:0, 2-18:1) acyltransferase, mitochondrial membrane (r_2664)
   monolysocardiolipin (2-16:1, 3-16:1, 4-18:1) + phosphatidylcholine (1-16:0, 2-18:1) <-> cardiolipin (1-18:1, 2-16:1, 3-16:1, 4-18:1) + 1-acylglycerophosphocholine (16:0)  (cytoplasm)
   Genes: TAZ1 [YPR140W]

95. MLCL (2-16:1, 3-16:1, 4-18:1):PC (1-16:1, 2-18:1) acyltransferase, mitochondrial membrane (r_2665)
   monolysocardiolipin (2-16:1, 3-16:1, 4-18:1) + phosphatidylcholine (1-16:1, 2-18:1) <-> cardiolipin (1-18:1, 2-16:1, 3-16:1, 4-18:1) + 1-acylglycerophosphocholine (16:1)  (cytoplasm)
   Genes: TAZ1 [YPR140W]

96. MLCL (2-16:1, 3-16:1, 4-18:1):PC (1-18:0, 2-18:1) acyltransferase, mitochondrial membrane (r_2666)
   monolysocardiolipin (2-16:1, 3-16:1, 4-18:1) + phosphatidylcholine (1-18:0, 2-18:1) <-> cardiolipin (1-18:1, 2-16:1, 3-16:1, 4-18:1) + 1-acylglycerophosphocholine (18:0)  (cytoplasm)
   Genes: TAZ1 [YPR140W]

97. MLCL (2-16:1, 3-16:1, 4-18:1):PC (1-18:1, 2-18:1) acyltransferase, mitochondrial membrane (r_2667)
   monolysocardiolipin (2-16:1, 3-16:1, 4-18:1) + phosphatidylcholine (1-18:1, 2-18:1) <-> cardiolipin (1-18:1, 2-16:1, 3-16:1, 4-18:1) + 1-acylglycerophosphocholine (18:1)  (cytoplasm)
   Genes: TAZ1 [YPR140W]

98. MLCL (1-18:1, 2-16:1, 4-18:1):PC (1-16:1, 2-16:1) acyltransferase, mitochondrial membrane (r_2773)
   monolysocardiolipin (1-18:1, 2-16:1, 4-18:1) + phosphatidylcholine (1-16:1, 2-16:1) <-> cardiolipin (1-18:1, 2-16:1, 3-16:1, 4-18:1) + 1-acylglycerophosphocholine (16:1)  (cytoplasm)
   Genes: TAZ1 [YPR140W]

99. MLCL (1-18:1, 2-16:1, 4-18:1):PC (1-18:0, 2-16:1) acyltransferase, mitochondrial membrane (r_2774)
   monolysocardiolipin (1-18:1, 2-16:1, 4-18:1) + phosphatidylcholine (1-18:0, 2-16:1) <-> cardiolipin (1-18:1, 2-16:1, 3-16:1, 4-18:1) + 1-acylglycerophosphocholine (18:0)  (cytoplasm)
   Genes: TAZ1 [YPR140W]

100. MLCL (1-18:1, 2-16:1, 4-18:1):PC (1-18:1, 2-16:1) acyltransferase, mitochondrial membrane (r_2775)
   monolysocardiolipin (1-18:1, 2-16:1, 4-18:1) + phosphatidylcholine (1-18:1, 2-16:1) <-> cardiolipin (1-18:1, 2-16:1, 3-16:1, 4-18:1) + 1-acylglycerophosphocholine (18:1)  (cytoplasm)
   Genes: TAZ1 [YPR140W]

101. MLCL (2-16:1, 3-16:0, 4-18:1):PC (1-18:1, 2-18:1) acyltransferase, mitochondrial membrane (r_2659)
   monolysocardiolipin (2-16:1, 3-16:0, 4-18:1) + phosphatidylcholine (1-18:1, 2-18:1) <-> cardiolipin (1-18:1, 2-16:1, 3-16:0, 4-18:1) + 1-acylglycerophosphocholine (18:1)  (cytoplasm)
   Genes: TAZ1 [YPR140W]

102. MLCL (2-16:1, 3-16:0, 4-18:1):PC (1-16:0, 2-18:1) acyltransferase, mitochondrial membrane (r_2656)
   monolysocardiolipin (2-16:1, 3-16:0, 4-18:1) + phosphatidylcholine (1-16:0, 2-18:1) <-> cardiolipin (1-18:1, 2-16:1, 3-16:0, 4-18:1) + 1-acylglycerophosphocholine (16:0)  (cytoplasm)
   Genes: TAZ1 [YPR140W]

103. MLCL (2-16:1, 3-16:0, 4-18:1):PC (1-16:1, 2-18:1) acyltransferase, mitochondrial membrane (r_2657)
   monolysocardiolipin (2-16:1, 3-16:0, 4-18:1) + phosphatidylcholine (1-16:1, 2-18:1) <-> cardiolipin (1-18:1, 2-16:1, 3-16:0, 4-18:1) + 1-acylglycerophosphocholine (16:1)  (cytoplasm)
   Genes: TAZ1 [YPR140W]

104. MLCL (2-16:1, 3-16:1, 4-18:1):PC (1-16:1, 2-16:1) acyltransferase, mitochondrial membrane (r_2661)
   monolysocardiolipin (2-16:1, 3-16:1, 4-18:1) + phosphatidylcholine (1-16:1, 2-16:1) <-> cardiolipin (1-16:1, 2-16:1, 3-16:1, 4-18:1) + 1-acylglycerophosphocholine (16:1)  (cytoplasm)
   Genes: TAZ1 [YPR140W]

105. MLCL (2-16:1, 3-16:1, 4-18:1):PC (1-16:0, 2-16:1) acyltransferase, mitochondrial membrane (r_2660)
   monolysocardiolipin (2-16:1, 3-16:1, 4-18:1) + phosphatidylcholine (1-16:0, 2-16:1) <-> cardiolipin (1-16:1, 2-16:1, 3-16:1, 4-18:1) + 1-acylglycerophosphocholine (16:0)  (cytoplasm)
   Genes: TAZ1 [YPR140W]

106. MLCL (2-16:1, 3-16:1, 4-18:1):PC (1-18:0, 2-16:1) acyltransferase, mitochondrial membrane (r_2662)
   monolysocardiolipin (2-16:1, 3-16:1, 4-18:1) + phosphatidylcholine (1-18:0, 2-16:1) <-> cardiolipin (1-16:1, 2-16:1, 3-16:1, 4-18:1) + 1-acylglycerophosphocholine (18:0)  (cytoplasm)
   Genes: TAZ1 [YPR140W]

107. MLCL (2-16:1, 3-16:1, 4-18:1):PC (1-18:1, 2-16:1) acyltransferase, mitochondrial membrane (r_2663)
   monolysocardiolipin (2-16:1, 3-16:1, 4-18:1) + phosphatidylcholine (1-18:1, 2-16:1) <-> cardiolipin (1-16:1, 2-16:1, 3-16:1, 4-18:1) + 1-acylglycerophosphocholine (18:1)  (cytoplasm)
   Genes: TAZ1 [YPR140W]

108. MLCL (1-16:1, 2-16:1, 4-18:1):PC (1-16:0, 2-16:1) acyltransferase, mitochondrial membrane (r_2740)
   monolysocardiolipin (1-16:1, 2-16:1, 4-18:1) + phosphatidylcholine (1-16:0, 2-16:1) <-> cardiolipin (1-16:1, 2-16:1, 3-16:1, 4-18:1) + 1-acylglycerophosphocholine (16:0)  (cytoplasm)
   Genes: TAZ1 [YPR140W]

109. MLCL (1-16:1, 2-16:1, 4-18:1):PC (1-16:1, 2-16:1) acyltransferase, mitochondrial membrane (r_2741)
   monolysocardiolipin (1-16:1, 2-16:1, 4-18:1) + phosphatidylcholine (1-16:1, 2-16:1) <-> cardiolipin (1-16:1, 2-16:1, 3-16:1, 4-18:1) + 1-acylglycerophosphocholine (16:1)  (cytoplasm)
   Genes: TAZ1 [YPR140W]

110. MLCL (1-16:1, 2-16:1, 4-18:1):PC (1-18:0, 2-16:1) acyltransferase, mitochondrial membrane (r_2742)
   monolysocardiolipin (1-16:1, 2-16:1, 4-18:1) + phosphatidylcholine (1-18:0, 2-16:1) <-> cardiolipin (1-16:1, 2-16:1, 3-16:1, 4-18:1) + 1-acylglycerophosphocholine (18:0)  (cytoplasm)
   Genes: TAZ1 [YPR140W]

111. MLCL (1-16:1, 2-16:1, 4-18:1):PC (1-18:1, 2-16:1) acyltransferase, mitochondrial membrane (r_2743)
   monolysocardiolipin (1-16:1, 2-16:1, 4-18:1) + phosphatidylcholine (1-18:1, 2-16:1) <-> cardiolipin (1-16:1, 2-16:1, 3-16:1, 4-18:1) + 1-acylglycerophosphocholine (18:1)  (cytoplasm)
   Genes: TAZ1 [YPR140W]

112. MLCL (2-18:1, 3-16:0, 4-16:1):PC (1-18:1, 2-16:1) acyltransferase, mitochondrial membrane (r_2671)
   monolysocardiolipin (2-18:1, 3-16:0, 4-16:1) + phosphatidylcholine (1-18:1, 2-16:1) <-> cardiolipin (1-16:1, 2-18:1, 3-16:0, 4-16:1) + 1-acylglycerophosphocholine (18:1)  (cytoplasm)
   Genes: TAZ1 [YPR140W]

113. MLCL (2-18:1, 3-16:0, 4-16:1):PC (1-16:0, 2-16:1) acyltransferase, mitochondrial membrane (r_2668)
   monolysocardiolipin (2-18:1, 3-16:0, 4-16:1) + phosphatidylcholine (1-16:0, 2-16:1) <-> cardiolipin (1-16:1, 2-18:1, 3-16:0, 4-16:1) + 1-acylglycerophosphocholine (16:0)  (cytoplasm)
   Genes: TAZ1 [YPR140W]

114. MLCL (2-18:1, 3-16:0, 4-16:1):PC (1-16:1, 2-16:1) acyltransferase, mitochondrial membrane (r_2669)
   monolysocardiolipin (2-18:1, 3-16:0, 4-16:1) + phosphatidylcholine (1-16:1, 2-16:1) <-> cardiolipin (1-16:1, 2-18:1, 3-16:0, 4-16:1) + 1-acylglycerophosphocholine (16:1)  (cytoplasm)
   Genes: TAZ1 [YPR140W]

115. MLCL (2-18:1, 3-16:0, 4-16:1):PC (1-18:0, 2-16:1) acyltransferase, mitochondrial membrane (r_2670)
   monolysocardiolipin (2-18:1, 3-16:0, 4-16:1) + phosphatidylcholine (1-18:0, 2-16:1) <-> cardiolipin (1-16:1, 2-18:1, 3-16:0, 4-16:1) + 1-acylglycerophosphocholine (18:0)  (cytoplasm)
   Genes: TAZ1 [YPR140W]

116. MLCL (2-18:1, 3-16:0, 4-16:1):PC (1-18:0, 2-18:1) acyltransferase, mitochondrial membrane (r_2674)
   monolysocardiolipin (2-18:1, 3-16:0, 4-16:1) + phosphatidylcholine (1-18:0, 2-18:1) <-> 1-acylglycerophosphocholine (18:0) + cardiolipin (1-18:1, 2-18:1, 3-16:0, 4-16:1)  (cytoplasm)
   Genes: TAZ1 [YPR140W]

117. MLCL (2-18:1, 3-16:1, 4-16:1):PC (1-18:0, 2-16:1) acyltransferase, mitochondrial membrane (r_2678)
   monolysocardiolipin (2-18:1, 3-16:1, 4-16:1) + phosphatidylcholine (1-18:0, 2-16:1) <-> cardiolipin (1-16:1, 2-18:1, 3-16:1, 4-16:1) + 1-acylglycerophosphocholine (18:0)  (cytoplasm)
   Genes: TAZ1 [YPR140W]

118. MLCL (2-18:1, 3-16:1, 4-16:1):PC (1-16:0, 2-16:1) acyltransferase, mitochondrial membrane (r_2676)
   monolysocardiolipin (2-18:1, 3-16:1, 4-16:1) + phosphatidylcholine (1-16:0, 2-16:1) <-> cardiolipin (1-16:1, 2-18:1, 3-16:1, 4-16:1) + 1-acylglycerophosphocholine (16:0)  (cytoplasm)
   Genes: TAZ1 [YPR140W]

119. MLCL (2-18:1, 3-16:1, 4-16:1):PC (1-16:1, 2-16:1) acyltransferase, mitochondrial membrane (r_2677)
   monolysocardiolipin (2-18:1, 3-16:1, 4-16:1) + phosphatidylcholine (1-16:1, 2-16:1) <-> cardiolipin (1-16:1, 2-18:1, 3-16:1, 4-16:1) + 1-acylglycerophosphocholine (16:1)  (cytoplasm)
   Genes: TAZ1 [YPR140W]

120. MLCL (2-18:1, 3-16:1, 4-16:1):PC (1-18:1, 2-16:1) acyltransferase, mitochondrial membrane (r_2679)
   monolysocardiolipin (2-18:1, 3-16:1, 4-16:1) + phosphatidylcholine (1-18:1, 2-16:1) <-> cardiolipin (1-16:1, 2-18:1, 3-16:1, 4-16:1) + 1-acylglycerophosphocholine (18:1)  (cytoplasm)
   Genes: TAZ1 [YPR140W]